A KEGG organism pathway
Organism: Serratia sp. UGAL515B_01 (Prokaryotes > Bacteria > Enterobacteria > Serratia)
Projected from a reference pathway through KEGG orthologs, so not all of it need apply to this organism.
Only part of this genome's gene assignments is listed here.

[Reaction sequence 1 (genes listed for only part of it)]
1) alpha-D-Glucose => alpha-D-Glucose 6-phosphate. ATP + alpha-D-Glucose <=> ADP + alpha-D-Glucose 6-phosphate (R01786, EC 2.7.1.2). Catalysed by glucokinase: glk (OK023_10605).
2) alpha-D-Glucose 6-phosphate <=> D-Fructose 6-phosphate (R13199, EC 5.3.1.9). Catalysed by glucose-6-phosphate isomerase: pgi (OK023_15790).
3) D-Fructose 6-phosphate => D-Fructose 1,6-bisphosphate. ATP + D-Fructose 6-phosphate <=> ADP + D-Fructose 1,6-bisphosphate (R00756, EC 2.7.1.11). Catalysed by 6-phosphofructokinase 1: pfkA (OK023_17040).
4) D-Fructose 1,6-bisphosphate <=> Glycerone phosphate + D-Glyceraldehyde 3-phosphate. Reaction R01068.
5) Glycerone phosphate <=> D-Glyceraldehyde 3-phosphate. D-Glyceraldehyde 3-phosphate <=> Glycerone phosphate (R01015, EC 5.3.1.1). Catalysed by triosephosphate isomerase (TIM): tpiA (OK023_17030).
6) D-Glyceraldehyde 3-phosphate <=> 3-Phospho-D-glyceroyl phosphate. D-Glyceraldehyde 3-phosphate + Orthophosphate + NAD+ <=> 3-Phospho-D-glyceroyl phosphate + NADH + H+ (R01061, EC 1.2.1.12). Catalysed by glyceraldehyde 3-phosphate dehydrogenase (phosphorylating): gapA (OK023_08020).
7) 3-Phospho-D-glyceroyl phosphate <=> 3-Phospho-D-glycerate. ATP + 3-Phospho-D-glycerate <=> ADP + 3-Phospho-D-glyceroyl phosphate (R01512, EC 2.7.2.3). Catalysed by phosphoglycerate kinase: pgk (OK023_04390).
8) 3-Phospho-D-glycerate <=> 2-Phospho-D-glycerate. 2-Phospho-D-glycerate <=> 3-Phospho-D-glycerate (R01518, EC 5.4.2.11, 5.4.2.12). Catalysed by 2,3-bisphosphoglycerate-dependent phosphoglycerate mutase: gpmA (OK023_12315); 2,3-bisphosphoglycerate-independent phosphoglycerate mutase: gpmM (OK023_18030); 2,3-bisphosphoglycerate-dependent phosphoglycerate mutase: gpmB (OK023_02575).
9) 2-Phospho-D-glycerate <=> Phosphoenolpyruvate. Reaction R00658.
10) Phosphoenolpyruvate => Pyruvate. ATP + Pyruvate <=> ADP + Phosphoenolpyruvate (R00200, EC 2.7.1.40). Catalysed by pyruvate kinase: pyk (OK023_06925), pykF (OK023_09100).

[Reaction sequence 2 (genes listed for only part of it)]
1) Oxaloacetate => Phosphoenolpyruvate. ATP + Oxaloacetate <=> ADP + Phosphoenolpyruvate + CO2 (R00341, EC 4.1.1.49). Catalysed by phosphoenolpyruvate carboxykinase (ATP): pckA (OK023_16405).
2) Phosphoenolpyruvate <=> 2-Phospho-D-glycerate. Reaction R00658.
3) 2-Phospho-D-glycerate <=> 3-Phospho-D-glycerate. Reaction R01518 (gpmA, gpmM, gpmB), as in step 8 of reaction sequence 1.
4) 3-Phospho-D-glycerate <=> 3-Phospho-D-glyceroyl phosphate. Reaction R01512 (pgk), as in step 7 of reaction sequence 1.
5) 3-Phospho-D-glyceroyl phosphate <=> D-Glyceraldehyde 3-phosphate. Reaction R01061 (gapA), as in step 6 of reaction sequence 1.
6) D-Glyceraldehyde 3-phosphate <=> Glycerone phosphate. Reaction R01015 (tpiA), as in step 5 of reaction sequence 1.
7) Glycerone phosphate + D-Glyceraldehyde 3-phosphate <=> D-Fructose 1,6-bisphosphate. Reaction R01068.
8) D-Fructose 1,6-bisphosphate => D-Fructose 6-phosphate. D-Fructose 1,6-bisphosphate + H2O <=> D-Fructose 6-phosphate + Orthophosphate (R00762, EC 3.1.3.11). Catalysed by fructose-1,6-bisphosphatase II: glpX (OK023_17005); fructose-1,6-bisphosphatase I: fbp (OK023_00875).

[Reaction sequence 3]
1) Pyruvate + Thiamin diphosphate => 2-(alpha-Hydroxyethyl)thiamine diphosphate. Pyruvate + Thiamin diphosphate <=> 2-(alpha-Hydroxyethyl)thiamine diphosphate + CO2 (R00014, EC 1.2.4.1). Catalysed by pyruvate dehydrogenase E1 component: aceE (OK023_04090).
2) 2-(alpha-Hydroxyethyl)thiamine diphosphate + Enzyme N6-(lipoyl)lysine <=> [Dihydrolipoyllysine-residue acetyltransferase] S-acetyldihydrolipoyllysine + Thiamin diphosphate (R03270, EC 1.2.4.1). Catalysed by pyruvate dehydrogenase E1 component: aceE.
3) [Dihydrolipoyllysine-residue acetyltransferase] S-acetyldihydrolipoyllysine <=> Acetyl-CoA + Enzyme N6-(dihydrolipoyl)lysine. Acetyl-CoA + Enzyme N6-(dihydrolipoyl)lysine <=> CoA + [Dihydrolipoyllysine-residue acetyltransferase] S-acetyldihydrolipoyllysine (R02569, EC 2.3.1.12). Catalysed by pyruvate dehydrogenase E2 component (dihydrolipoyllysine-residue acetyltransferase): aceF (OK023_04095).
Alternative to steps 1-3: Pyruvate => Acetyl-CoA. Pyruvate + CoA + NAD+ <=> Acetyl-CoA + CO2 + NADH + H+ (R00209, EC 1.2.1.104). Catalysed by pyruvate dehydrogenase E1 component: aceE; dihydrolipoyl dehydrogenase: lpdA (OK023_04100); pyruvate dehydrogenase E2 component (dihydrolipoyllysine-residue acetyltransferase): aceF. Alternatively: 2 Reduced ferredoxin + Acetyl-CoA + CO2 + 2 H+ <=> 2 Oxidized ferredoxin + Pyruvate + CoA (R01196, EC 1.2.7.1). Catalysed by pyruvate-ferredoxin/flavodoxin oxidoreductase: nifJ (OK023_08595). Alternatively: Pyruvate + CoA + Oxidized flavodoxin <=> Acetyl-CoA + CO2 + Reduced flavodoxin (R10866, EC 1.2.8.1). Catalysed by pyruvate-ferredoxin/flavodoxin oxidoreductase: nifJ.
4) Enzyme N6-(dihydrolipoyl)lysine <=> Enzyme N6-(lipoyl)lysine. Enzyme N6-(dihydrolipoyl)lysine + NAD+ <=> Enzyme N6-(lipoyl)lysine + NADH + H+ (R07618, EC 1.8.1.4). Catalysed by dihydrolipoyl dehydrogenase: lpdA.

[Further reactions]
alpha-D-Glucose <=> beta-D-Glucose (R01602, EC 5.1.3.3). Catalysed by aldose 1-epimerase: galM (OK023_12305).
beta-D-Glucose => beta-D-Glucose 6-phosphate. ATP + beta-D-Glucose <=> ADP + beta-D-Glucose 6-phosphate (R01600, EC 2.7.1.2). Catalysed by glucokinase: glk.
alpha-D-Glucose 6-phosphate <=> beta-D-Glucose 6-phosphate (R02739, EC 5.3.1.9). Catalysed by glucose-6-phosphate isomerase: pgi.
alpha-D-Glucose 6-phosphate <=> beta-D-Fructose 6-phosphate (R02740, EC 5.3.1.9). Catalysed by glucose-6-phosphate isomerase: pgi.
Acetate => Acetyl-CoA. ATP + Acetate + CoA <=> AMP + Diphosphate + Acetyl-CoA (R00235, EC 6.2.1.1). Catalysed by acetyl-CoA synthetase: acs (OK023_00500).
Ethanol <=> Acetaldehyde. Ethanol + NAD+ <=> Acetaldehyde + NADH + H+ (R00754, EC 1.1.1.1). Catalysed by acetaldehyde dehydrogenase / alcohol dehydrogenase: adhE (OK023_08135).
D-Glucose 1-phosphate => alpha-D-Glucose. D-Glucose 1-phosphate + H2O <=> alpha-D-Glucose + Orthophosphate (R00947, EC 3.1.3.10). Catalysed by glucose-1-phosphatase: agp (OK023_07130); glucose-1-phosphatase: yihX (OK023_17160).
D-Glucose 1-phosphate <=> alpha-D-Glucose 6-phosphate (R00959, EC 5.4.2.2). Catalysed by phosphoglucomutase: pgm (OK023_12545).
D-Glucose => alpha-D-Glucose 6-phosphate. Protein N(pi)-phospho-L-histidine + D-Glucose <=> Protein histidine + alpha-D-Glucose 6-phosphate (R02738, EC 2.7.1.199). Catalysed by sugar PTS system EIIA component: crr (OK023_10780); glucose PTS system EIICB or EIICBA component: ptsG (OK023_06835); maltose/glucose PTS system EIICB component: malX (OK023_08215).
Salicin => Salicin 6-phosphate. Protein N(pi)-phospho-L-histidine + Salicin <=> Protein histidine + Salicin 6-phosphate (R04394, EC 2.7.1.-). Catalysed by beta-glucoside (arbutin/salicin/cellobiose) PTS system EIICB component: ascF (OK023_09955); sugar PTS system EIIA component: crr.
Arbutin => Arbutin 6-phosphate. Protein N(pi)-phospho-L-histidine + Arbutin <=> Protein histidine + Arbutin 6-phosphate (R05132, EC 2.7.1.-). Catalysed by beta-glucoside (arbutin/salicin/cellobiose) PTS system EIICB component: ascF; sugar PTS system EIIA component: crr.

The pathway described above: Glycolysis / Gluconeogenesis - Serratia sp. UGAL515B_01
KEGG pathway seru00010
Class: Metabolism > Carbohydrate metabolism

[Modules complete in this genome]
Gluconeogenesis, oxaloacetate => fructose-6P (M00003)
Glycolysis (Embden-Meyerhof pathway), glucose => pyruvate (M00001)
Pyruvate oxidation, pyruvate => acetyl-CoA (M00307)
